Cardiolipin Biosynthesis CL(i-12:0/i-13:0/a-15:0/i-21:0) (SMP0051437, PW052345)

Organism: Homo sapiens
Category: Disease

Reactions and transport
1. NADH + Dihydroxyacetone phosphate + Hydrogen Ion => NAD + Glycerol 3-phosphate; enzyme: Glycerol-3-phosphate dehydrogenase [NAD(+)], cytoplasmic (GPD1)
2. Isododecanoyl-CoA + Glycerol 3-phosphate => Coenzyme A + LPA(i-12:0/0:0); enzyme: Glycerol-3-phosphate acyltransferase 1, mitochondrial (GPAM)
3. LPA(i-12:0/0:0) + Isotridecanoyl-CoA => PA(i-12:0/i-13:0) + Coenzyme A; enzyme: 1-acyl-sn-glycerol-3-phosphate acyltransferase epsilon (AGPAT5)
4. PA(i-12:0/i-13:0) + Cytidine triphosphate => Pyrophosphate + CDP-DG(i-12:0/i-13:0); enzyme: Phosphatidate cytidylyltransferase 2 (CDS2); EC 2.7.7.41
5. CDP-DG(i-12:0/i-13:0) + Glycerol 3-phosphate => Cytidine monophosphate + PGP(i-12:0/i-13:0); enzyme: CDP-diacylglycerol--glycerol-3-phosphate 3-phosphatidyltransferase, mitochondrial (PGS1); EC 2.7.8.5
6. Water + PGP(i-12:0/i-13:0) => PG(i-12:0/i-13:0) + Phosphate; enzyme: Phosphatidylglycerophosphatase and protein-tyrosine phosphatase 1 (PTPMT1)
7. CDP-DG(a-15:0/i-21:0) + PG(i-12:0/i-13:0) => Cytidine monophosphate + CL(i-12:0/i-13:0/a-15:0/i-21:0); enzyme: Cardiolipin synthase (CRLS1)

Linked pathways
Glycolysis via Dihydroxyacetone phosphate

Proteins
Phosphatidate cytidylyltransferase 2 (CDS2, O95674); Cardiolipin synthase (CRLS1, Q9UJA2); CDP-diacylglycerol--glycerol-3-phosphate 3-phosphatidyltransferase, mitochondrial (PGS1, Q32NB8); Glycerol-3-phosphate acyltransferase 1, mitochondrial (GPAM, Q9HCL2); Glycerol-3-phosphate dehydrogenase [NAD(+)], cytoplasmic (GPD1, P21695); Phosphatidylglycerophosphatase and protein-tyrosine phosphatase 1 (PTPMT1, Q8WUK0); 1-acyl-sn-glycerol-3-phosphate acyltransferase epsilon (AGPAT5, Q9NUQ2)

Metabolites
CDP-DG(a-15:0/i-21:0); CDP-DG(i-12:0/i-13:0); CL(i-12:0/i-13:0/a-15:0/i-21:0); Coenzyme A; Cytidine monophosphate; Cytidine triphosphate; Dihydroxyacetone phosphate; Glycerol 3-phosphate; Hydrogen Ion; Isododecanoyl-CoA; Isotridecanoyl-CoA; LPA(i-12:0/0:0); NAD; NADH; PA(i-12:0/i-13:0); PG(i-12:0/i-13:0); PGP(i-12:0/i-13:0); Phosphate; Pyrophosphate; Water

Description
Cardiolipin (CL) is an important component of the inner mitochondrial membrane where it constitutes about 20% of the total lipid composition. It is essential for the optimal function of numerous enzymes that are involved in mitochondrial energy metabolism. (Wikipedia) Cardiolipin biosynthesis occurs mainly in the mitochondria, but there also exists an alternative synthesis route for CDP-diacylglycerol that takes place in the endoplasmic reticulum. This second route may supplement this pathway. All membrane-localized enzymes are coloured dark green in the image. First, dihydroxyacetone phosphate (or glycerone phosphate) from glycolysis is used by the cytosolic enzyme glycerol-3-phosphate dehydrogenase [NAD(+)] to synthesize sn-glycerol 3-phosphate. Second, the mitochondrial outer membrane enzyme glycerol-3-phosphate acyltransferase esterifies an acyl-group to the sn-1 position of sn-glycerol 3-phosphate to form 1-acyl-sn-glycerol 3-phosphate (lysophosphatidic acid or LPA). Third, the enzyme 1-acyl-sn-glycerol-3-phosphate acyltransferase converts LPA into phosphatidic acid (PA or 1,2-diacyl-sn-glycerol 3-phosphate) by esterifying an acyl-group to the sn-2 position of the glycerol backbone. PA is then transferred to the inner mitochondrial membrane to continue cardiolipin synthesis. Fourth, magnesium-dependent phosphatidate cytidylyltransferase catalyzes the conversion of PA into CDP-diacylglycerol. Fifth, CDP-diacylglycerol--glycerol-3-phosphate 3-phosphatidyltransferase synthesizes phosphatidylglycerophosphate (PGP). Sixth, phosphatidylglycerophosphatase and protein-tyrosine phosphatase dephosphorylates PGP to form phosphatidylglycerol (PG). Last, cardiolipin synthase catalyzes the synthesis of cardiolipin by transferring a phosphatidyl group from a second CDP-diacylglycerol to PG. It requires a divalent metal cation cofactor. Newly synthesized cardiolipins undergo remodeling, a process carried out by the enzyme tafazzin. A mutated tafazzin gene disrupts this post-synthetic remodeling and causes Barth syndrome (BTHS), an X-linked human disease (PMID: 16973164). BTHS patients seem to lack acyl specificity and consequently, many potential cardiolipin species can exist (PMID: 16226238).

References
PMID 16678169, PMID 21173190, PMID 22409430, PMID 18238778, PMID 16460752, PMID 24549054, PMID 7772607, PMID 14702039, PMID 17974005